Inositol phosphate metabolism in an organism or community that the file does not name
Subsystem of skm_prot (Jeanne-Got/conquests), a genome-scale metabolic model of an organism or community that the file does not name. It holds 26 reactions and 55 genes.
The model file names no subsystems; reactions are grouped by the subsystem or pathway that their identifiers have in BiGG, VMH, KEGG or MetaCyc, so a group may be only a fragment of its pathway.

1. myo-Inositol-1-phosphate synthase, EC 5.5.1.4
   D-glucopyranose 6-phosphate(2-) → 1D-myo-inositol 1-phosphate(2-)  (cytoplasm)
   Genes: HGNC:29821

2. phosphatidylinositol-4,5-bisphosphate 5-phosphatase, nuclear
   H2O + 1-phosphatidyl-1D-myo-inositol 4,5-bisphosphate → 5 H+ + 1-phosphatidyl-1D-myo-inositol 4-phosphate(3-) + phosphate  (nucleus)

3. phosphatidylinositol 4-phosphate 3-kinase
   ATP(4-) + 1-phosphatidyl-1D-myo-inositol 4-phosphate(3-) → ADP(3-) + H+ + 1-phosphatidyl-1D-myo-inositol 3,4-bisphosphate(5-)  (cytoplasm)
   Genes: (HGNC:16977 and HGNC:8978) or (HGNC:30035 and HGNC:8978) or HGNC:8971 or HGNC:8972 or HGNC:8973 or (HGNC:8975 and HGNC:8979) or (HGNC:8975 and HGNC:8980) or (HGNC:8975 and HGNC:8981) or (HGNC:8976 and HGNC:8979) or (HGNC:8976 and HGNC:8980) or (HGNC:8976 and HGNC:8981) or (HGNC:8977 and HGNC:8979) or (HGNC:8977 and HGNC:8980) or (HGNC:8977 and HGNC:8981)

4. phosphatidylinositol 3,4-bisphosphate 5-kinase
   ATP(4-) + 1-phosphatidyl-1D-myo-inositol 3,4-bisphosphate(5-) → ADP(3-) + H+ + 1-phosphatidyl-1D-myo-inositol 3,4,5-trisphosphate(7-)  (cytoplasm)
   Genes: HGNC:8994 or HGNC:8995 or HGNC:8996

5. phosphatidylinositol-3,4,5-trisphosphate 3-phosphatase
   H2O + 5 H+ + 1-phosphatidyl-1D-myo-inositol 3,4,5-trisphosphate(7-) → 1-phosphatidyl-1D-myo-inositol 4,5-bisphosphate + phosphate  (cytoplasm)
   Genes: HGNC:9588

6. phosphatidylinositol-4,5-bisphosphate 4-phosphatase
   H2O + 1-phosphatidyl-1D-myo-inositol 4,5-bisphosphate → 5 H+ + 1-phosphatidyl-1D-myo-inositol 5-phosphate(3-) + phosphate  (cytoplasm)

7. phosphatidylinositol-5-phosphate 3-kinase
   ATP(4-) + 1-phosphatidyl-1D-myo-inositol 5-phosphate(3-) → ADP(3-) + H+ + 1-phosphatidyl-1D-myo-inositol 3,5-bisphosphate(5-)  (cytoplasm)
   Genes: (HGNC:8979 and HGNC:8976) or (HGNC:30035 and HGNC:8978) or (HGNC:8979 and HGNC:8975) or (HGNC:8977 and HGNC:8979) or HGNC:8972 or HGNC:8971 or (HGNC:8977 and HGNC:8980) or (HGNC:8979 and HGNC:8977) or (HGNC:8980 and HGNC:8976) or (HGNC:8975 and HGNC:8979) or HGNC:8973 or (HGNC:8975 and HGNC:8981) or (HGNC:8976 and HGNC:8979) or (HGNC:16977 and HGNC:8978) or (HGNC:8976 and HGNC:8981) or (HGNC:8977 and HGNC:8979) or (HGNC:8980 and HGNC:8975) or HGNC:8974 or (HGNC:8977 and HGNC:8981) or (HGNC:8976 and HGNC:8979) or (HGNC:8975 and HGNC:8979)

8. phosphatidylinositol-5-phosphate 4-kinase
   ATP(4-) + 4 H+ + 1-phosphatidyl-1D-myo-inositol 5-phosphate(3-) → ADP(3-) + 1-phosphatidyl-1D-myo-inositol 4,5-bisphosphate  (cytoplasm)
   Genes: HGNC:30031 or HGNC:8983 or HGNC:8984

9. phosphatidylinositol 4,5-bisphosphate phospholipase C
   H2O + 1-phosphatidyl-1D-myo-inositol 4,5-bisphosphate → diglyceride + 6 H+ + 1D-myo-inositol 1,4,5-trisphosphate(6-)  (cytoplasm)
   Genes: HGNC:15917 or HGNC:17175 or HGNC:19218 or HGNC:26462 or HGNC:29037 or HGNC:29185 or HGNC:9055 or HGNC:9056 or HGNC:9059 or HGNC:9060 or HGNC:9061 or HGNC:9062 or HGNC:9063 or HGNC:9065 or HGNC:9066

10. inositol-1,4,5-trisphosphate 3-kinase
   ATP(4-) + 1D-myo-inositol 1,4,5-trisphosphate(6-) → ADP(3-) + H+ + 1D-myo-inositol 1,3,4,5-tetrakisphosphate(8-)  (cytoplasm)
   Genes: HGNC:14897 or HGNC:6178 or HGNC:6179

11. inositol-1,3,4,5-trisphosphate 5-phosphatase
   H2O + 1D-myo-inositol 1,3,4,5-tetrakisphosphate(8-) → 1D-myo-inositol 1,3,4-trisphosphate(6-) + phosphate  (cytoplasm)
   Genes: HGNC:11503 or HGNC:21474 or HGNC:6076 or HGNC:6077 or HGNC:6079 or HGNC:6080 or HGNC:8956

12. inositol-1,3,4-trisphosphate 1-phosphatase, EC 3.1.3.57
   H2O + 1D-myo-inositol 1,3,4-trisphosphate(6-) → 1D-myo-inositol 3,4-bisphosphate + phosphate  (cytoplasm)
   Genes: HGNC:6071

13. inositol-3,4-bisphosphate 4-phosphatase, EC 3.1.3.66
   H2O + 1D-myo-inositol 3,4-bisphosphate → 1D-myo-inositol 3-phosphate(2-) + phosphate  (cytoplasm)
   Genes: HGNC:6074 or HGNC:6075

14. myo-inositol 3-phosphatase, EC 3.1.3.25
   H2O + 1D-myo-inositol 3-phosphate(2-) → myo-inositol + phosphate  (cytoplasm)
   Genes: HGNC:6050 or HGNC:6051

15. inositol-1,4,5-trisphosphate 5-phosphatase
   H2O + 1D-myo-inositol 1,4,5-trisphosphate(6-) → 1D-myo-inositol 1,4-bisphosphate(4-) + phosphate  (cytoplasm)
   Genes: HGNC:11503 or HGNC:21474 or HGNC:6076 or HGNC:6077 or HGNC:6079 or HGNC:6080 or HGNC:8956

16. inositol-1,4-bisphosphate 1-phosphatase, EC 3.1.3.57
   H2O + 1D-myo-inositol 1,4-bisphosphate(4-) → 1D-myo-inositol 4-phosphate(2-) + phosphate  (cytoplasm)
   Genes: HGNC:6071

17. myo-inositol 4-phosphatase, EC 3.1.3.25
   H2O + 1D-myo-inositol 4-phosphate(2-) → myo-inositol + phosphate  (cytoplasm)
   Genes: HGNC:6050 or HGNC:6051

18. phosphatidylinositol-3,4,5-trisphosphate 5-phosphatase
   H2O + 1-phosphatidyl-1D-myo-inositol 3,4,5-trisphosphate(7-) → 1-phosphatidyl-1D-myo-inositol 3,4-bisphosphate(5-) + phosphate  (cytoplasm)
   Genes: HGNC:11503 or HGNC:11504 or HGNC:21474 or HGNC:6076 or HGNC:6077 or HGNC:6079 or HGNC:6080 or HGNC:8956

19. phosphatidylinositol 4-phosphate phospholipase C
   H2O + 1-phosphatidyl-1D-myo-inositol 4-phosphate(3-) → diglyceride + H+ + 1D-myo-inositol 1,4-bisphosphate(4-)  (cytoplasm)
   Genes: HGNC:15917 or HGNC:17175 or HGNC:19218 or HGNC:26462 or HGNC:29037 or HGNC:29185 or HGNC:9055 or HGNC:9056 or HGNC:9059 or HGNC:9060 or HGNC:9061 or HGNC:9062 or HGNC:9063 or HGNC:9065 or HGNC:9066

20. phosphatidylinositol 3-kinase
   ATP(4-) + 1-phosphatidyl-1D-myo-inositol(1-) → ADP(3-) + H+ + 1-phosphatidyl-1D-myo-inositol 3-phosphate(3-)  (cytoplasm)
   Genes: (HGNC:16977 and HGNC:8978) or (HGNC:30035 and HGNC:8978) or HGNC:8971 or HGNC:8972 or HGNC:8973 or HGNC:8974 or (HGNC:8975 and HGNC:8979) or (HGNC:8975 and HGNC:8980) or (HGNC:8975 and HGNC:8981) or (HGNC:8976 and HGNC:8979) or (HGNC:8976 and HGNC:8980) or (HGNC:8976 and HGNC:8981) or (HGNC:8977 and HGNC:8979) or (HGNC:8977 and HGNC:8980) or (HGNC:8977 and HGNC:8981)

21. phosphatidylinositol 3-phosphate 5-kinase
   ATP(4-) + 1-phosphatidyl-1D-myo-inositol 3-phosphate(3-) → ADP(3-) + H+ + 1-phosphatidyl-1D-myo-inositol 3,5-bisphosphate(5-)  (cytoplasm)
   Genes: HGNC:8994 or HGNC:8995 or HGNC:8996

22. phosphatidylinositol 5-kinase
   ATP(4-) + 1-phosphatidyl-1D-myo-inositol(1-) → ADP(3-) + H+ + 1-phosphatidyl-1D-myo-inositol 5-phosphate(3-)  (cytoplasm)
   Genes: HGNC:8994 or HGNC:8995 or HGNC:8996

23. phosphatidylinositol phospholipase C
   H2O + 1-phosphatidyl-1D-myo-inositol(1-) → diglyceride + H+ + 1D-myo-inositol 1-phosphate(2-)  (cytoplasm)
   Genes: HGNC:15917 or HGNC:17175 or HGNC:19218 or HGNC:26462 or HGNC:29037 or HGNC:29185 or HGNC:9055 or HGNC:9056 or HGNC:9059 or HGNC:9060 or HGNC:9061 or HGNC:9062 or HGNC:9063 or HGNC:9065 or HGNC:9066

24. diphosphoinositol-1,3,4,6-tetrakisphosphate diphosphohydrolase, nucleus
   H2O + myo-inositol hexakisphosphate(12-) → myo-inositol 1,3,4,5,6-pentakisphosphate(10-) + phosphate  (nucleus)
   Genes: HGNC:17269 or HGNC:17313 or HGNC:18360

25. inositol-1,3,4,5,6-pentakisphosphate 2-kinase
   ATP(4-) + myo-inositol 1,3,4,5,6-pentakisphosphate(10-) → ADP(3-) + H+ + myo-inositol hexakisphosphate(12-)  (cytoplasm)

26. diphosphoinositol-1,3,4,6-tetrakisphosphate diphosphohydrolase
   H2O + myo-inositol hexakisphosphate(12-) → myo-inositol 1,3,4,5,6-pentakisphosphate(10-) + phosphate  (cytoplasm)
   Genes: HGNC:17269 or HGNC:18360